AGORA2 Sutterella wadsworthensis HGA0223: Vitamin B2 metabolism
Organism: Sutterella wadsworthensis HGA0223
12 reactions and 9 genes.

reaction | equation | compartment | EC | gene rule | PMID
3,4-Dihydroxy-2-butanone-4-phosphate synthase | D-ribulose 5-phosphate(2-) → 3,4-dihydroxy-2-butanone 4-phosphate + Formate + H+ | cytosol | 4.1.99.12 | 1203554.3.1260_6.peg | -
riboflavin synthase | 4-(1-D-Ribitylamino)-5-aminouracil + 3,4-dihydroxy-2-butanone 4-phosphate → 6,7-Dimethyl-8-(1-D-ribityl)lumazine + 2 H2O + phosphate | cytosol | 2.5.1.9 | 1203554.3.30_8.peg | -
riboflavin synthase | 2 6,7-Dimethyl-8-(1-D-ribityl)lumazine → 4-(1-D-Ribitylamino)-5-aminouracil + Riboflavin | cytosol | 2.5.1.9 | 1203554.3.24_10.peg | -
Riboflavin Kinase | ATP + Riboflavin → ADP + FMN + H+ | cytosol | 2.7.1.26 | 1203554.3.336_17_19.peg | -
FMN Adenylyltransferase | ATP + FMN + H+ → FAD + Diphosphate | cytosol | 2.7.7.2 | 1203554.3.336_17_19.peg | -
diaminohydroxyphosphoribosylaminopryrimidine deaminase (25drapp) | 2,5-Diamino-6-(ribosylamino)-4-(3H)-pyrimidinone 5-phosphate + H2O + H+ → 5-Amino-6-(5-phosphoribosylamino)uracil + Ammonium | cytosol | 3.5.4.26 | 1203554.3.23_2_5.peg | -
5-amino-6-(5-phosphoribosylamino)uracil reductase | 5-Amino-6-(5-phosphoribosylamino)uracil + H+ + NADPH → 5-Amino-6-(5-phosphoribitylamino)uracil + NADP+ | cytosol | 1.1.1.193 | 1203554.3.23_2_5.peg | -
pyrimidine phosphatase | 5-Amino-6-(5-phosphoribitylamino)uracil + H2O → 4-(1-D-Ribitylamino)-5-aminouracil + phosphate | cytosol | 3.1.3.- | - | -
GTP cyclohydrolase II | GTP + 3 H2O → 2,5-Diamino-6-hydroxy-4-(5-phosphoribosylamino)-pyrimidine + Formate + 2 H+ + Diphosphate | cytosol | 3.5.4.25 | 1203554.3.1260_6.peg | -
diaminohydroxyphosphoribosylaminopyrimidine deaminase | 2,5-Diamino-6-hydroxy-4-(5-phosphoribosylamino)-pyrimidine + H2O + H+ → 5-Amino-6-(5-phosphoribosylamino)uracil + Ammonium | cytosol | 3.5.4.26 | HMPREF1476_RS00165 and HMPREF1476_RS00165 | -
GTP diphosphokinase | ATP + GTP → AMP + Guanosine 3-diphosphate 5-triphosphate + H+ | cytosol | 2.7.6.5 | HMPREF1476_RS09495 or HMPREF1476_RS01350 | -
5-Nucleotidase (dTMP) | H2O + NMN → phosphate + N-Ribosylnicotinamide | cytosol | 3.1.3.35, 3.1.3.5, 3.1.3.89 | HMPREF1476_RS11430 | -

Genes: 1203554.3.23_2_5.peg, 1203554.3.1260_6.peg, HMPREF1476_RS00165, 1203554.3.336_17_19.peg, HMPREF1476_RS09495, HMPREF1476_RS01350, HMPREF1476_RS11430, 1203554.3.30_8.peg, 1203554.3.24_10.peg